Pathway: Biosynthesis of secondary metabolites - Xanthomonas dyei (part 2 of 3)
KEGG pathway xdy01110
Organism: Xanthomonas dyei (Prokaryotes > Bacteria > other Gammaproteobacteria > Xanthomonas)
Derived from the reference map by orthology, which does not show that the pathway is active here.

[Ubiquinone biosynthesis, prokaryotes, chorismate (+ polyprenyl-PP) => ubiquinol (module M00117, partly present)]
5) 2-Polyprenyl-6-hydroxyphenol <=> 2-Polyprenyl-6-methoxyphenol. 2-Polyprenyl-6-hydroxyphenol + S-Adenosyl-L-methionine <=> 2-Polyprenyl-6-methoxyphenol + S-Adenosyl-L-homocysteine (R08769, EC 2.1.1.222). Catalysed by 2-polyprenyl-6-hydroxyphenyl methylase / 3-demethylubiquinone-9 3-methyltransferase: ubiG (NYR95_12860).
6) 2-Polyprenyl-6-methoxyphenol <=> 2-Methoxy-6-all-trans-polyprenyl-1,4-benzoquinol. 2-Polyprenyl-6-methoxyphenol + Oxygen <=> 2-Methoxy-6-all-trans-polyprenyl-1,4-benzoquinol + H2O (R12658, EC 1.14.13.-). Catalysed by 2-octaprenyl-6-methoxyphenol hydroxylase: ubiH (NYR95_05045).
7) 2-Methoxy-6-all-trans-polyprenyl-1,4-benzoquinol <=> 5-Methoxy-2-methyl-3-(all-trans-polyprenyl)benzene-1,4-diol. S-Adenosyl-L-methionine + 2-Methoxy-6-all-trans-polyprenyl-1,4-benzoquinol <=> S-Adenosyl-L-homocysteine + 5-Methoxy-2-methyl-3-(all-trans-polyprenyl)benzene-1,4-diol (R09737, EC 2.1.1.201). Catalysed by demethylmenaquinone methyltransferase / 2-methoxy-6-polyprenyl-1,4-benzoquinol methylase: ubiE (NYR95_03825).
8) 5-Methoxy-2-methyl-3-(all-trans-polyprenyl)benzene-1,4-diol <=> 3-Demethylubiquinol. 5-Methoxy-2-methyl-3-(all-trans-polyprenyl)benzene-1,4-diol + Reduced acceptor + Oxygen <=> 3-Demethylubiquinol + Acceptor + H2O (R12067, EC 1.14.99.60). Catalysed by 3-demethoxyubiquinol 3-hydroxylase: NYR95_05050; 3-demethoxyubiquinol 3-hydroxylase: coq7 (NYR95_02945).
9) 3-Demethylubiquinol <=> Ubiquinol. S-Adenosyl-L-methionine + 3-Demethylubiquinol <=> S-Adenosyl-L-homocysteine + Ubiquinol (R12657, EC 2.1.1.64). Catalysed by 2-polyprenyl-6-hydroxyphenyl methylase / 3-demethylubiquinone-9 3-methyltransferase: ubiG.

[Trehalose biosynthesis, D-glucose-1P => trehalose (module M00565, partly present)]
1) D-Glucose 1-phosphate <=> ADP-glucose. Reaction R00948. No gene is listed for this step.
2) ADP-glucose <=> Amylose. ADP-glucose + Amylose <=> ADP + Amylose (R02421, EC 2.4.1.21). Catalysed by starch synthase: glgA (NYR95_02560).
3) Amylose <=> Starch (R02110, EC 2.4.1.18). Catalysed by 1,4-alpha-glucan branching enzyme: glgB (NYR95_00885), NYR95_02565.
4) Starch <=> Maltodextrin. Starch + n H2O <=> (n+1) Maltodextrin (R11261, EC 3.2.1.68). Catalysed by isoamylase: glgX (NYR95_02590), glgX (NYR95_17150).
5) Maltodextrin <=> 1-alpha-D-[(1->4)-alpha-D-Glucosyl](n-1)-alpha-D-glucopyranoside (R01824, EC 5.4.99.15). Catalysed by (1->4)-alpha-D-glucan 1-alpha-D-glucosylmutase: treY (NYR95_02580).
6) 1-alpha-D-[(1->4)-alpha-D-Glucosyl](n-1)-alpha-D-glucopyranoside <=> alpha,alpha-Trehalose. 1-alpha-D-[(1->4)-alpha-D-Glucosyl](n-1)-alpha-D-glucopyranoside + H2O <=> alpha,alpha-Trehalose + Maltodextrin (R11256, EC 3.2.1.141). Catalysed by maltooligosyltrehalose trehalohydrolase: treZ (NYR95_02570).

[Ornithine-ammonia cycle (module M00978, partly present)]
1) Ammonia <=> L-Glutamine. ATP + L-Glutamate + Ammonia <=> ADP + Orthophosphate + L-Glutamine (R00253, EC 6.3.1.2). Catalysed by glutamine synthetase: glnA (NYR95_01155), NYR95_13565, NYR95_13575.
2) L-Glutamine <=> Carbamoyl phosphate. 2 ATP + L-Glutamine + HCO3- + H2O <=> 2 ADP + Orthophosphate + L-Glutamate + Carbamoyl phosphate (R00575, EC 6.3.5.5). Catalysed by carbamoyl-phosphate synthase large subunit: carB (NYR95_10795); carbamoyl-phosphate synthase small subunit: carA (NYR95_10785).
3) Carbamoyl phosphate <=> L-Citrulline. Reaction R01398. No gene is listed for this step.
4) L-Citrulline <=> N-(L-Arginino)succinate. ATP + L-Citrulline + L-Aspartate <=> AMP + Diphosphate + N-(L-Arginino)succinate (R01954, EC 6.3.4.5). Catalysed by argininosuccinate synthase: NYR95_12755.
5) N-(L-Arginino)succinate <=> L-Arginine. N-(L-Arginino)succinate <=> Fumarate + L-Arginine (R01086, EC 4.3.2.1). Catalysed by argininosuccinate lyase: NYR95_12725.
6) L-Arginine <=> CO2 + Ammonia. Reaction R13308. No gene is listed for this step.

[C10-C20 isoprenoid biosynthesis, bacteria (module M00364, partly present)]
1) Dimethylallyl diphosphate + Isopentenyl diphosphate <=> Geranyl diphosphate. Dimethylallyl diphosphate + Isopentenyl diphosphate <=> Diphosphate + Geranyl diphosphate (R01658, EC 2.5.1.1). Catalysed by farnesyl diphosphate synthase: NYR95_14975.
2) Geranyl diphosphate + Isopentenyl diphosphate <=> trans,trans-Farnesyl diphosphate. Geranyl diphosphate + Isopentenyl diphosphate <=> Diphosphate + trans,trans-Farnesyl diphosphate (R02003, EC 2.5.1.10). Catalysed by farnesyl diphosphate synthase: NYR95_14975.
3) trans,trans-Farnesyl diphosphate + Isopentenyl diphosphate <=> Geranylgeranyl diphosphate. Reaction R02061. No gene is listed for this step.

[Further reactions]
3-Oxo-OPC8-CoA <=> OPC6-CoA. OPC6-CoA + Acetyl-CoA <=> CoA + 3-Oxo-OPC8-CoA (R07891, EC 2.3.1.16). Catalysed by acetyl-CoA acyltransferase: NYR95_11545.
3-Oxo-OPC6-CoA <=> OPC4-CoA. OPC4-CoA + Acetyl-CoA <=> CoA + 3-Oxo-OPC6-CoA (R07895, EC 2.3.1.16). Catalysed by acetyl-CoA acyltransferase: NYR95_11545.
3-Oxo-OPC4-CoA <=> (+)-7-Isojasmonic acid CoA. (+)-7-Isojasmonic acid CoA + Acetyl-CoA <=> CoA + 3-Oxo-OPC4-CoA (R07899, EC 2.3.1.16). Catalysed by acetyl-CoA acyltransferase: NYR95_11545.
Acetyl-CoA <=> Acetoacetyl-CoA. 2 Acetyl-CoA <=> CoA + Acetoacetyl-CoA (R00238, EC 2.3.1.16, 2.3.1.9). Catalysed by acetyl-CoA C-acetyltransferase: NYR95_01205, NYR95_08240; acetyl-CoA acyltransferase: NYR95_11545.
1,4-Dihydroxy-2-naphthoyl-CoA <=> 1,4-Dihydroxy-2-naphthoate. 1,4-Dihydroxy-2-naphthoyl-CoA + H2O <=> 1,4-Dihydroxy-2-naphthoate + CoA (R07262, EC 3.1.2.28). Catalysed by 1,4-dihydroxy-2-naphthoyl-CoA hydrolase: NYR95_01120.
2-Phosphoglycolate <=> Glycolate. 2-Phosphoglycolate + H2O <=> Glycolate + Orthophosphate (R01334, EC 3.1.3.18). Catalysed by phosphoglycolate phosphatase: NYR95_03375, NYR95_17475, gph (NYR95_18960).
Hydrogen peroxide <=> Oxygen. 2 Hydrogen peroxide <=> Oxygen + 2 H2O (R00009, EC 1.11.1.6). Catalysed by catalase: NYR95_06715, NYR95_20950, katB (NYR95_21190).
Glyoxylate + L-Glutamate <=> 2-Oxoglutarate + Glycine. Glycine + 2-Oxoglutarate <=> Glyoxylate + L-Glutamate (R00372, EC 2.6.1.-). Catalysed by 2-aminoadipate transaminase: NYR95_10765.
Glycine <=> L-Serine. 5,10-Methylenetetrahydrofolate + Glycine + H2O <=> Tetrahydrofolate + L-Serine (R00945, EC 2.1.2.1). Catalysed by glycine hydroxymethyltransferase: NYR95_04485.
Hydroxypyruvate <=> D-Glycerate. D-Glycerate + NAD+ <=> Hydroxypyruvate + NADH + H+ (R01388, EC 1.1.1.81). Catalysed by glyoxylate/hydroxypyruvate/2-ketogluconate reductase: NYR95_14740.
Hydroxypyruvate <=> D-Glycerate. D-Glycerate + NADP+ <=> Hydroxypyruvate + NADPH + H+ (R01392, EC 1.1.1.79, 1.1.1.81). Catalysed by glyoxylate/hydroxypyruvate/2-ketogluconate reductase: NYR95_14740.
Glycine <=> Ammonia. Glycine + Tetrahydrofolate + NAD+ <=> 5,10-Methylenetetrahydrofolate + Ammonia + CO2 + NADH + H+ (R01221, EC 1.4.1.27). Catalysed by glycine cleavage system P protein (glycine dehydrogenase): gcvP (NYR95_06730); dihydrolipoyl dehydrogenase: lpdA (NYR95_09115), lpdA (NYR95_19170); glycine cleavage system T protein (aminomethyltransferase): gcvT (NYR95_16065); glycine cleavage system H protein: gcvH (NYR95_16060).
Demethylmenaquinol <=> Menaquinol. Demethylmenaquinol + S-Adenosyl-L-methionine <=> Menaquinol + S-Adenosyl-L-homocysteine (R09736, EC 2.1.1.163). Catalysed by demethylmenaquinone methyltransferase / 2-methoxy-6-polyprenyl-1,4-benzoquinol methylase: ubiE.
D-Fructose 6-phosphate <=> D-Mannose 6-phosphate. D-Mannose 6-phosphate <=> D-Fructose 6-phosphate (R00772, EC 5.3.1.8). Catalysed by mannose-1-phosphate guanylyltransferase / mannose-6-phosphate isomerase: NYR95_18770.
D-Mannose 6-phosphate <=> D-Mannose 1-phosphate (R01818, EC 5.4.2.8). Catalysed by phosphomannomutase / phosphoglucomutase: NYR95_18765, NYR95_20670.
D-Mannose 1-phosphate <=> GDP-mannose. GTP + D-Mannose 1-phosphate <=> Diphosphate + GDP-mannose (R00885, EC 2.7.7.13). Catalysed by mannose-1-phosphate guanylyltransferase / mannose-6-phosphate isomerase: NYR95_18770.
L-Galactose <=> L-Galactono-1,4-lactone. L-Galactose + NAD+ <=> L-Galactono-1,4-lactone + NADH + H+ (R07675, EC 1.1.1.122). Catalysed by D-threo-aldose 1-dehydrogenase: NYR95_22090.
Isopenicillin N <=> Penicillin N (R04147, EC 5.1.1.17). Catalysed by isopenicillin-N epimerase: NYR95_07600.
Anthraniloyl-CoA <=> 2-Methylquinolin-4-ol. Anthraniloyl-CoA + 2 Malonyl-CoA <=> 2-Methylquinolin-4-ol + 3 CO2 + 3 CoA (R12049, EC 2.3.1.-). Catalysed by acyl carrier protein: acpP (NYR95_06190), xanC (NYR95_21590).
Indoleglycerol phosphate <=> Indole. Indoleglycerol phosphate <=> Indole + D-Glyceraldehyde 3-phosphate (R02340, EC 4.2.1.20). Catalysed by tryptophan synthase alpha chain: trpA; tryptophan synthase beta chain: trpB.
L-Methionine <=> S-Adenosyl-L-methionine. Orthophosphate + Diphosphate + S-Adenosyl-L-methionine <=> ATP + L-Methionine + H2O (R00177, EC 2.5.1.6). Catalysed by S-adenosylmethionine synthetase: metK (NYR95_04840).
Phosphoenolpyruvate <=> 3-Phosphonopyruvate (R00661, EC 5.4.2.9). Catalysed by phosphoenolpyruvate phosphomutase: aepX (NYR95_03920).
3-Phosphonopyruvate <=> Phosphonoacetaldehyde. 3-Phosphonopyruvate <=> Phosphonoacetaldehyde + CO2 (R04053, EC 4.1.1.82). Catalysed by phosphonopyruvate decarboxylase: aepY (NYR95_03915).
L-Tryptophan <=> 7-Chloro-L-tryptophan. L-Tryptophan + FADH2 + Cl- + Oxygen + H+ <=> 7-Chloro-L-tryptophan + FAD + 2 H2O (R09570, EC 1.14.19.9). Catalysed by tryptophan 7-halogenase: NYR95_07890, NYR95_21300, NYR95_22465.
Prephenate <=> L-Arogenate. Oxaloacetate + L-Arogenate <=> L-Aspartate + Prephenate (R01731, EC 2.6.1.57). Catalysed by aromatic-amino-acid transaminase: NYR95_00660.
L-Arogenate <=> L-Phenylalanine. L-Arogenate <=> L-Phenylalanine + H2O + CO2 (R00691, EC 4.2.1.51, 4.2.1.91). Catalysed by cyclohexadienyl dehydratase: NYR95_03580; chorismate mutase / prephenate dehydratase: pheA.
O-Acetyl-L-serine + Hydrogen sulfide <=> L-Cysteine. O-Acetyl-L-serine + Hydrogen sulfide <=> L-Cysteine + Acetate (R00897, EC 2.5.1.47). Catalysed by cysteine synthase: cysK (NYR95_17440), NYR95_18995.
L-Glutamate + L-Cysteine => gamma-L-Glutamyl-L-cysteine. ATP + L-Glutamate + L-Cysteine <=> ADP + Orthophosphate + gamma-L-Glutamyl-L-cysteine (R00894, EC 6.3.2.2). Catalysed by glutamate---cysteine ligase: NYR95_18605.
L-Histidine => Hercynine. L-Histidine + 3 S-Adenosyl-L-methionine + H+ <=> Hercynine + 3 S-Adenosyl-L-homocysteine (R01169, EC 2.1.1.44). Catalysed by L-histidine Nalpha-methyltransferase: egtD (NYR95_01060).
trans,trans-Farnesyl diphosphate <=> di-trans,poly-cis-Undecaprenyl diphosphate. trans,trans-Farnesyl diphosphate + 8 Isopentenyl diphosphate <=> di-trans,poly-cis-Undecaprenyl diphosphate + 8 Diphosphate (R06447, EC 2.5.1.31). Catalysed by undecaprenyl diphosphate synthase: uppS (NYR95_08615).
trans,trans-Farnesyl diphosphate <=> all-trans-Octaprenyl diphosphate. trans,trans-Farnesyl diphosphate + 5 Isopentenyl diphosphate <=> all-trans-Octaprenyl diphosphate + 5 Diphosphate (R09248, EC 2.5.1.90). Catalysed by octaprenyl-diphosphate synthase: NYR95_15620.
Acyl-carrier protein + Malonyl-CoA <=> Malonyl-[acyl-carrier protein]. Malonyl-CoA + Acyl-carrier protein <=> CoA + Malonyl-[acyl-carrier protein] (R01626, EC 2.3.1.39). Catalysed by [acyl-carrier-protein] S-malonyltransferase: mdcH (NYR95_03355), fabD (NYR95_06180).
Acetyl-CoA <=> Malonyl-CoA. ATP + Acetyl-CoA + HCO3- <=> ADP + Orthophosphate + Malonyl-CoA (R00742, EC 6.4.1.2). Catalysed by acetyl-CoA carboxylase, biotin carboxylase subunit: accC (NYR95_03155); acetyl-CoA carboxylase carboxyl transferase subunit alpha: NYR95_08555; acetyl-CoA carboxylase carboxyl transferase subunit beta: accD (NYR95_14685); acetyl-CoA carboxylase biotin carboxyl carrier protein: accB (NYR95_03165).
Acetaldehyde <=> Acetate. Acetaldehyde + NAD+ + H2O <=> Acetate + NADH + H+ (R00710, EC 1.2.1.3). Catalysed by aldehyde dehydrogenase (NAD+): NYR95_05095.
Acetate <=> Acetyl-CoA. ATP + Acetate + CoA <=> AMP + Diphosphate + Acetyl-CoA (R00235, EC 6.2.1.1). Catalysed by acetyl-CoA synthetase: acs (NYR95_22060).
Propanoyl-CoA + Acetyl-CoA <=> 2-Methylacetoacetyl-CoA. Propanoyl-CoA + Acetyl-CoA <=> CoA + 2-Methylacetoacetyl-CoA (R00927, EC 2.3.1.16). Catalysed by acetyl-CoA acyltransferase: NYR95_11545.
cis-beta-D-Glucosyl-2-hydroxycinnamate <=> cis-2-Hydroxycinnamate. cis-beta-D-Glucosyl-2-hydroxycinnamate + H2O <=> cis-2-Hydroxycinnamate + D-Glucose (R04998, EC 3.2.1.21). Catalysed by beta-glucosidase: NYR95_03210, NYR95_06585, NYR95_08790, NYR95_10425, NYR95_16140, NYR95_20445, NYR95_22320.
Acetaldehyde <=> Acetate. Acetaldehyde + NADP+ + H2O <=> Acetate + NADPH + H+ (R00711, EC 1.2.1.-). Catalysed by aldehyde dehydrogenase: NYR95_00680.
Malonyl-CoA <=> Dodecanoyl-[acyl-carrier protein]. Malonyl-CoA + Acetyl-CoA <=> Dodecanoyl-[acyl-carrier protein] (R11671). Catalysed by 3-oxoacyl-[acyl-carrier protein] reductase: NYR95_02200, fabG (NYR95_06185), fabG (NYR95_21545); [acyl-carrier-protein] S-malonyltransferase: mdcH, fabD.
Pyruvate <=> Phosphoenolpyruvate. ATP + Pyruvate + H2O <=> AMP + Phosphoenolpyruvate + Orthophosphate (R00199, EC 2.7.9.2). Catalysed by pyruvate, water dikinase: ppsA (NYR95_12265).
Pyruvate <=> Phosphoenolpyruvate. ATP + Pyruvate <=> ADP + Phosphoenolpyruvate (R00200, EC 2.7.1.40). Catalysed by pyruvate kinase: pyk (NYR95_17470).
Pyruvate <=> Acetyl-CoA. Pyruvate + CoA + NAD+ <=> Acetyl-CoA + CO2 + NADH + H+ (R00209, EC 1.2.1.104). Catalysed by pyruvate dehydrogenase E1 component: aceE (NYR95_03410); dihydrolipoyl dehydrogenase: lpdA; pyruvate dehydrogenase E2 component (dihydrolipoyllysine-residue acetyltransferase): NYR95_19180.
Feruloyl-CoA <=> 4-Hydroxy-3-methoxyphenyl-beta-hydroxypropanoyl-CoA. Feruloyl-CoA + H2O <=> 4-Hydroxy-3-methoxyphenyl-beta-hydroxypropanoyl-CoA (R05772, EC 4.1.2.61). Catalysed by feruloyl-CoA hydratase/lyase: NYR95_05100.
4-Hydroxy-3-methoxyphenyl-beta-hydroxypropanoyl-CoA <=> 4-Hydroxy-3-methoxy-benzaldehyde. 4-Hydroxy-3-methoxyphenyl-beta-hydroxypropanoyl-CoA <=> 4-Hydroxy-3-methoxy-benzaldehyde + Acetyl-CoA (R05773, EC 4.1.2.61). Catalysed by feruloyl-CoA hydratase/lyase: NYR95_05100.
Sinapyl alcohol <=> Syringyl lignin (R03919, EC 1.11.1.21). Catalysed by catalase-peroxidase: katG (NYR95_07225).
Dopamine <=> 3,4-Dihydroxyphenylacetaldehyde. Dopamine + H2O + Oxygen <=> 3,4-Dihydroxyphenylacetaldehyde + Ammonia + Hydrogen peroxide (R04300, EC 1.4.3.4). Catalysed by monoamine oxidase: NYR95_18010.
L-Tyrosine <=> 3-(4-Hydroxyphenyl)pyruvate. L-Tyrosine + 2-Oxoglutarate <=> 3-(4-Hydroxyphenyl)pyruvate + L-Glutamate (R00734, EC 2.6.1.57, 2.6.1.9). Catalysed by histidinol-phosphate aminotransferase: NYR95_09570, hisC, NYR95_17995; aromatic-amino-acid transaminase: NYR95_00660.
Coniferyl alcohol <=> Guaiacyl lignin (R02596, EC 1.11.1.21). Catalysed by catalase-peroxidase: katG.
4-Coumaryl alcohol <=> p-Hydroxyphenyl lignin (R04007, EC 1.11.1.21). Catalysed by catalase-peroxidase: katG.
Dimethylallyl diphosphate <=> tRNA containing 6-isopentenyladenosine. Dimethylallyl diphosphate + tRNA adenine <=> Diphosphate + tRNA containing 6-isopentenyladenosine (R01122, EC 2.5.1.75). Catalysed by tRNA dimethylallyltransferase: miaA (NYR95_10130).
Dimethylallyl diphosphate <=> 1-Hydroxy-2-methyl-2-butenyl 4-diphosphate. Dimethylallyl diphosphate + 2 Oxidized ferredoxin + H2O <=> 1-Hydroxy-2-methyl-2-butenyl 4-diphosphate + 2 Reduced ferredoxin + 2 H+ (R08210, EC 1.17.7.4). Catalysed by 4-hydroxy-3-methylbut-2-en-1-yl diphosphate reductase: ispH.
Menaquinone <=> Menaquinol. Menaquinone + H+ + NADH <=> Menaquinol + NAD+ (R02964, EC 1.6.5.2). Catalysed by NAD(P)H dehydrogenase (quinone): wrbA (NYR95_05360), NYR95_19440; NAD(P)H dehydrogenase (quinone): NYR95_01930.
2,3-Dihydroxybenzoate <=> Enterochelin. 6 ATP + 3 2,3-Dihydroxybenzoate + 3 L-Serine <=> Enterochelin + 6 AMP + 6 Diphosphate (R07644, EC 6.3.2.14). Catalysed by L-serine---[L-seryl-carrier protein] ligase: NYR95_20725.
Phylloquinol <=> Phylloquinone. Phylloquinone + NADH + H+ <=> Phylloquinol + NAD+ (R03816, EC 1.6.5.2). Catalysed by NAD(P)H dehydrogenase (quinone): wrbA, NYR95_19440; NAD(P)H dehydrogenase (quinone): NYR95_01930.
L-Valine <=> 3-Methyl-2-oxobutanoic acid. L-Valine + Pyruvate <=> 3-Methyl-2-oxobutanoic acid + L-Alanine (R01215, EC 2.6.1.66). Catalysed by alanine-synthesizing transaminase: NYR95_18450.
L-Valine <=> 3-Methyl-2-oxobutanoic acid. L-Valine + H2O + NAD+ <=> 3-Methyl-2-oxobutanoic acid + Ammonia + NADH + H+ (R01434, EC 1.4.1.9). Catalysed by leucine dehydrogenase: NYR95_08250.
L-Isoleucine <=> (S)-3-Methyl-2-oxopentanoic acid. L-Isoleucine + NAD+ + H2O <=> (S)-3-Methyl-2-oxopentanoic acid + Ammonia + NADH + H+ (R02196, EC 1.4.1.9). Catalysed by leucine dehydrogenase: NYR95_08250.
2-Oxoglutarate <=> Succinyl-CoA. 2-Oxoglutarate + CoA + NAD+ <=> Succinyl-CoA + CO2 + NADH + H+ (R08549, EC 1.2.1.105). Catalysed by 2-oxoglutarate dehydrogenase E1 component: NYR95_09125; dihydrolipoyl dehydrogenase: lpdA; 2-oxoglutarate dehydrogenase E2 component (dihydrolipoamide succinyltransferase): sucB (NYR95_09120).
L-Glutamate <=> 2-Oxoglutarate. 2 L-Glutamate + NADP+ <=> L-Glutamine + 2-Oxoglutarate + NADPH + H+ (R00114, EC 1.4.1.13). Catalysed by glutamate synthase (NADPH) large chain: gltB (NYR95_00175); glutamate synthase (NADPH) small chain: NYR95_00170.
L-Glutamate <=> L-Glutamyl 5-phosphate. ATP + L-Glutamate <=> ADP + L-Glutamyl 5-phosphate (R00239, EC 2.7.2.11). Catalysed by glutamate 5-kinase: proB (NYR95_12710).
L-Glutamate <=> N-Acetyl-L-glutamate. Acetyl-CoA + L-Glutamate <=> CoA + N-Acetyl-L-glutamate (R00259, EC 2.3.1.1). Catalysed by bifunctional N-acetylglutamate synthase/kinase: NYR95_12740.
N-Acetyl-L-glutamate <=> N-Acetyl-L-glutamate 5-phosphate. ATP + N-Acetyl-L-glutamate <=> ADP + N-Acetyl-L-glutamate 5-phosphate (R02649, EC 2.7.2.8). Catalysed by bifunctional N-acetylglutamate synthase/kinase: NYR95_12740.
Uroporphyrinogen I <=> Coproporphyrinogen I. Uroporphyrinogen I <=> Coproporphyrinogen I + 4 CO2 (R04972, EC 4.1.1.37). Catalysed by uroporphyrinogen decarboxylase: hemE.
Heme <=> Heme O. Heme + H2O + trans,trans-Farnesyl diphosphate <=> Heme O + Diphosphate (R07411, EC 2.5.1.141). Catalysed by heme o synthase: cyoE (NYR95_20500).
Heme O <=> Heme A. Heme O + H2O + 2 Acceptor <=> Heme A + 2 Reduced acceptor (R07412, EC 1.17.99.9). Catalysed by heme a synthase: NYR95_20505.
3-Phospho-D-glycerate <=> 3-Phospho-D-glyceroyl phosphate. ATP + 3-Phospho-D-glycerate <=> ADP + 3-Phospho-D-glyceroyl phosphate (R01512, EC 2.7.2.3). Catalysed by phosphoglycerate kinase: NYR95_17480.
3-Phospho-D-glycerate <=> 3-Phosphonooxypyruvate. 3-Phospho-D-glycerate + NAD+ <=> 3-Phosphonooxypyruvate + NADH + H+ (R01513, EC 1.1.1.95). Catalysed by D-3-phosphoglycerate dehydrogenase / 2-oxoglutarate reductase: NYR95_00110, serA (NYR95_10700).
L-Serine <=> Pyruvate. L-Serine <=> Pyruvate + Ammonia (R00220, EC 4.3.1.17, 4.3.1.19). Catalysed by L-serine dehydratase: NYR95_15935; threonine dehydratase: NYR95_02175, NYR95_18185.
O-Phospho-L-serine <=> 3-Phosphonooxypyruvate. O-Phospho-L-serine + 2-Oxoglutarate <=> 3-Phosphonooxypyruvate + L-Glutamate (R04173, EC 2.6.1.52). Catalysed by phosphoserine aminotransferase: serC (NYR95_09675).
L-Serine <=> L-Cysteine. L-Serine + Hydrogen sulfide <=> L-Cysteine + H2O (R00891, EC 4.2.1.22). Catalysed by cystathionine beta-synthase: NYR95_18895.
L-Serine <=> L-Cystathionine. L-Serine + L-Homocysteine <=> L-Cystathionine + H2O (R01290, EC 4.2.1.22). Catalysed by cystathionine beta-synthase: NYR95_18895.
L-Cystathionine <=> L-Cysteine. L-Cystathionine + H2O <=> L-Cysteine + Ammonia + 2-Oxobutanoate (R01001, EC 4.4.1.1). Catalysed by cystathionine gamma-lyase: NYR95_18890.
L-Homocysteine <=> L-Methionine. 5-Methyltetrahydrofolate + L-Homocysteine <=> Tetrahydrofolate + L-Methionine (R00946, EC 2.1.1.13). Catalysed by 5-methyltetrahydrofolate--homocysteine methyltransferase: metH (NYR95_09245), NYR95_09255.
2-(2'-Methylthio)ethylmalic acid <=> 3-(2'-Methylthio)ethylmalic acid (R08620, EC 4.2.1.170). Catalysed by 3-isopropylmalate/(R)-2-methylmalate dehydratase large subunit: leuC.
2-Oxo-5-methylthiopentanoic acid <=> Homomethionine. 2-Oxo-5-methylthiopentanoic acid + L-Amino acid <=> Homomethionine + 2-Oxo acid (R08622, EC 2.6.1.-). Catalysed by branched-chain amino acid aminotransferase: NYR95_05325.
L-Homocysteine <=> L-Methionine. 5-Methyltetrahydropteroyltri-L-glutamate + L-Homocysteine <=> Tetrahydropteroyltri-L-glutamate + L-Methionine (R04405, EC 2.1.1.14). Catalysed by 5-methyltetrahydropteroyltriglutamate--homocysteine methyltransferase: metE (NYR95_01865).
L-Homocysteine <=> L-Methionine. S-Methyl-L-methionine + L-Homocysteine <=> 2 L-Methionine (R11063, EC 2.1.1.10). Catalysed by homocysteine S-methyltransferase: mmuM (NYR95_08480).
D-Glycerate <=> 2-Phospho-D-glycerate. D-Glycerate + ATP <=> 2-Phospho-D-glycerate + ADP (R08572, EC 2.7.1.165). Catalysed by glycerate 2-kinase: NYR95_23010.
2-Phospho-D-glycerate <=> Phosphoenolpyruvate. 2-Phospho-D-glycerate <=> Phosphoenolpyruvate + H2O (R00658, EC 4.2.1.11). Catalysed by enolase 1/2/3: eno (NYR95_10055).
2-Phospho-D-glycerate <=> 3-Phospho-D-glycerate (R01518, EC 5.4.2.11). Catalysed by 2,3-bisphosphoglycerate-dependent phosphoglycerate mutase: gpmA (NYR95_15510).
Ammonia <=> L-Glutamine. L-Glutamine + H2O <=> L-Glutamate + Ammonia (R00256, EC 6.3.5.5). Catalysed by carbamoyl-phosphate synthase large subunit: carB; carbamoyl-phosphate synthase small subunit: carA.
L-Proline <=> (S)-1-Pyrroline-5-carboxylate. L-Proline + NAD+ <=> (S)-1-Pyrroline-5-carboxylate + NADH + H+ (R01248, EC 1.5.1.2). Catalysed by pyrroline-5-carboxylate reductase: proC (NYR95_15730).
L-Proline <=> (S)-1-Pyrroline-5-carboxylate. L-Proline + NADP+ <=> (S)-1-Pyrroline-5-carboxylate + NADPH + H+ (R01251, EC 1.5.1.2). Catalysed by pyrroline-5-carboxylate reductase: proC.
L-Proline <=> (S)-1-Pyrroline-5-carboxylate. L-Proline + Quinone <=> (S)-1-Pyrroline-5-carboxylate + Hydroquinone (R01253, EC 1.5.5.2). Catalysed by RHH-type transcriptional regulator, proline utilization regulon repressor / proline dehydrogenase / delta 1-pyrroline-5-carboxylate dehydrogenase: putA (NYR95_20555).
ATP + Glycerol <=> ADP + sn-Glycerol 3-phosphate (R00847, EC 2.7.1.30). Catalysed by glycerol kinase: glpK (NYR95_02060).
Links D-Glyceraldehyde and D-Glycerate. D-Glyceraldehyde + NAD+ + H2O <=> D-Glycerate + NADH + H+ (R01752, EC 1.2.1.3). Catalysed by aldehyde dehydrogenase (NAD+): NYR95_05095.
Phosphatidate <=> CDP-diacylglycerol. CDP-diacylglycerol + H2O <=> CMP + Phosphatidate (R01797, EC 3.6.1.26). Catalysed by CDP-diacylglycerol pyrophosphatase: NYR95_10025.
CDP-diacylglycerol <=> Phosphatidylserine. CDP-diacylglycerol + L-Serine <=> CMP + Phosphatidylserine (R01800, EC 2.7.8.8). Catalysed by CDP-diacylglycerol---serine O-phosphatidyltransferase: NYR95_12240, pssA (NYR95_18690).
Phosphatidylserine <=> Phosphatidylethanolamine. Phosphatidylserine <=> Phosphatidylethanolamine + CO2 (R02055, EC 4.1.1.65). Catalysed by phosphatidylserine decarboxylase: asd (NYR95_14765).
Phosphatidate <=> CDP-diacylglycerol. CTP + Phosphatidate <=> Diphosphate + CDP-diacylglycerol (R01799, EC 2.7.7.41). Catalysed by phosphatidate cytidylyltransferase: NYR95_03115, NYR95_08610.
Phosphatidate <=> 1-Acyl-sn-glycerol 3-phosphate. Phosphatidate + CoA <=> 1-Acyl-sn-glycerol 3-phosphate + Acyl-CoA (R02241, EC 2.3.1.51). Catalysed by 1-acyl-sn-glycerol-3-phosphate acyltransferase: NYR95_21580.
Phosphatidylcholine <=> 1,2-Diacyl-sn-glycerol. Phosphatidylcholine + H2O <=> 1,2-Diacyl-sn-glycerol + Choline phosphate (R01312, EC 3.1.4.3). Catalysed by phospholipase C: NYR95_05810, NYR95_16680.
1,2-Diacyl-sn-glycerol <=> Phosphatidate. ATP + 1,2-Diacyl-sn-glycerol <=> ADP + Phosphatidate (R02240, EC 2.7.1.107). Catalysed by diacylglycerol kinase (ATP): NYR95_04955.
Phosphatidylcholine <=> (9Z,12Z,15Z)-Octadecatrienoic acid. Phosphatidylcholine + H2O <=> 1-Acyl-sn-glycero-3-phosphocholine + (9Z,12Z,15Z)-Octadecatrienoic acid (R07859, EC 3.1.1.4). Catalysed by phospholipase A1/A2: NYR95_08870.
Phosphatidylcholine <=> (9Z,12Z,15Z)-Octadecatrienoic acid. Phosphatidylcholine + H2O <=> 2-Acyl-sn-glycero-3-phosphocholine + (9Z,12Z,15Z)-Octadecatrienoic acid (R07860, EC 3.1.1.32). Catalysed by phospholipase A1/A2: NYR95_08870.
Phosphatidylethanolamine <=> 1,2-Diacyl-sn-glycerol. Phosphatidylethanolamine + H2O <=> 1,2-Diacyl-sn-glycerol + Ethanolamine phosphate (R02052, EC 3.1.4.3). Catalysed by phospholipase C: NYR95_05810, NYR95_16680.
Phosphatidylethanolamine <=> Phosphatidyl-N-methylethanolamine. S-Adenosyl-L-methionine + Phosphatidylethanolamine <=> S-Adenosyl-L-homocysteine + Phosphatidyl-N-methylethanolamine (R02056, EC 2.1.1.17). Catalysed by phosphatidylethanolamine/phosphatidyl-N-methylethanolamine N-methyltransferase: NYR95_00210.
Phosphatidyl-N-methylethanolamine <=> Phosphatidyl-N-dimethylethanolamine. S-Adenosyl-L-methionine + Phosphatidyl-N-methylethanolamine <=> S-Adenosyl-L-homocysteine + Phosphatidyl-N-dimethylethanolamine (R03424, EC 2.1.1.71). Catalysed by phosphatidylethanolamine/phosphatidyl-N-methylethanolamine N-methyltransferase: NYR95_00210.
Phosphatidyl-N-dimethylethanolamine <=> Phosphatidylcholine. S-Adenosyl-L-methionine + Phosphatidyl-N-dimethylethanolamine <=> S-Adenosyl-L-homocysteine + Phosphatidylcholine (R01320, EC 2.1.1.71). Catalysed by phosphatidylethanolamine/phosphatidyl-N-methylethanolamine N-methyltransferase: NYR95_00210.
ADP <=> ATP. ATP + NDP <=> ADP + Nucleoside triphosphate (R00331, EC 2.7.4.6). Catalysed by nucleoside-diphosphate kinase: ndk (NYR95_11560).
